Lactobacillus florum 2F (Tjmoutinho/Lactobacillus): Propanoate metabolism
Organism: Fructilactobacillus florum
6 reactions and 6 genes.
The model file names no subsystems; reactions are grouped by the subsystem or pathway that their identifiers have in BiGG, VMH, KEGG or MetaCyc, so a group may be only a fragment of its pathway.

- Pyruvate + D-methylmalonyl-CoA ⇌ Oxaloacetate + Propionyl-CoA in the cytosol. (S)-2-Methyl-3-oxopropanoyl-CoA:pyruvate carboxyltransferase (EC 2.1.3.1), encoded by 1221537_._3_._peg_._1100.
- Pyruvate + Malonyl-CoA ⇌ Acetyl-CoA + Oxaloacetate in the cytosol. Malonyl-CoA:pyruvate carboxytransferase (EC 2.1.3.1), encoded by 1221537_._3_._peg_._1100.
- Phosphate + Propionyl-CoA ⇌ CoA + Propionyl phosphate in the cytosol. propanoyl-CoA:phosphate propanoyltransferase (EC 2.3.1.-, 2.3.1.222, 2.3.1.8), encoded by 1221537_._3_._peg_._704.
- ATP + Propionate ⇌ ADP + Propionyl phosphate in the cytosol. ATP:propanoate phosphotransferase (EC 2.7.2.1, 2.7.2.15), encoded by 1221537_._3_._peg_._354.
- NADP + CoA + 3-Oxopropanoate ⇌ NADPH + H+ + Malonyl-CoA in the cytosol. 3-oxopropanoate:NADP+ oxidoreductase (CoA-malonylating) (EC 1.2.1.-, 1.2.1.18, 1.2.1.75), encoded by 1221537_._3_._peg_._600.
- NAD + 2-Hydroxybutyrate ⇌ NADH + H+ + 2-Oxobutyrate in the cytosol. 2-Hydroxybutyrate:NAD+ oxidoreductase (EC 1.1.1.27), encoded by 1221537_._3_._peg_._1198 or 1221537_._3_._peg_._617.